RA12 (SystemsBioinformatics/pub-data): Glycolysis / Gluconeogenesis
Organism: Pseudomonas putida KT2440
25 reactions and 42 genes.

1. ATP:pyruvate 2-O-phosphotransferase (R00200), EC 2.7.1.40
   ATP + Pyruvate <-> ADP + Phosphoenolpyruvate  (system)
   Genes: PP_1362 or PP_4301
   Note: Included by getKEGGModelFromOrganism (without HMMs)

2. 2-phospho-D-glycerate hydro-lyase (phosphoenolpyruvate-forming) (R00658), EC 4.2.1.11
   2-Phospho-D-glycerate <-> H2O + Phosphoenolpyruvate  (system)
   Genes: PP_1612
   Note: Included by getKEGGModelFromOrganism (without HMMs)

3. ethanol:NAD+ oxidoreductase (R00754), EC 1.1.1.1, 1.1.1.71
   NAD+ + Ethanol <-> NADH + H+ + Acetaldehyde  (system)
   Genes: PP_1616 or PP_3839 or PP_2803
   Note: Included by getKEGGModelFromOrganism (without HMMs)

4. Acetaldehyde:NAD+ oxidoreductase (R00710), EC 1.2.1.3, 1.2.1.5
   H2O + NAD+ + Acetaldehyde <-> NADH + Acetate + H+  (system)
   Genes: PP_5258
   Note: Included by getKEGGModelFromOrganism (without HMMs)

5. Acetate:CoA ligase (AMP-forming) (R00235), EC 6.2.1.1
   ATP + CoA + Acetate <-> Diphosphate + AMP + Acetyl-CoA  (system)
   Genes: PP_2213 or PP_4487 or PP_4702
   Note: Included by getKEGGModelFromOrganism (without HMMs)

6. acetyl-CoA:enzyme N6-(dihydrolipoyl)lysine S-acetyltransferase (R02569), EC 2.3.1.12
   Acetyl-CoA + Enzyme N6-(dihydrolipoyl)lysine <-> CoA + [Dihydrolipoyllysine-residue acetyltransferase] S-acetyldihydrolipoyllysine  (system)
   Genes: PP_0338 or PP_0553
   Note: Included by getKEGGModelFromOrganism (without HMMs)

7. 2-(alpha-Hydroxyethyl)thiamine diphosphate:lipoamide (R03270), EC 1.2.4.1
   2-(alpha-Hydroxyethyl)thiamine diphosphate + Enzyme N6-(lipoyl)lysine <-> Thiamin diphosphate + [Dihydrolipoyllysine-residue acetyltransferase] S-acetyldihydrolipoyllysine  (system)
   Genes: PP_0339
   Note: Included by getKEGGModelFromOrganism (without HMMs)

8. pyruvate:thiamin diphosphate acetaldehydetransferase (decarboxylating) (R00014), EC 1.2.4.1, 2.2.1.6, 4.1.1.1
   Pyruvate + Thiamin diphosphate -> CO2 + 2-(alpha-Hydroxyethyl)thiamine diphosphate  (system)
   Genes: PP_0339 or PP_1157 or PP_1394 or PP_3365 or PP_4680 or PP_4679
   Note: Included by getKEGGModelFromOrganism (without HMMs)

9. Acetaldehyde:NADP+ oxidoreductase (R00711), EC 1.2.1.4, 1.2.1.5, 1.2.1.-
   H2O + NADP+ + Acetaldehyde <-> NADPH + Acetate + H+  (system)
   Genes: PP_0545 or PP_2680
   Note: Included by getKEGGModelFromOrganism (without HMMs)

10. ethanol:cytochrome c oxidoreductase (R05198), EC 1.1.2.8
   2 Ferricytochrome c + Ethanol <-> 2 H+ + Acetaldehyde + 2 Ferrocytochrome c  (system)
   Genes: PP_2674 or PP_2679
   Note: Included by getKEGGModelFromOrganism (without HMMs)

11. alpha-D-Glucose 1-phosphate 1,6-phosphomutase (R00959), EC 5.4.2.2, 5.4.2.5
   D-Glucose 1-phosphate <-> alpha-D-Glucose 6-phosphate  (system)
   Genes: PP_3578 or PP_1777 or PP_5288
   Note: Included by getKEGGModelFromOrganism (without HMMs)

12. ATP:alpha-D-glucose 6-phosphotransferase (R01786), EC 2.7.1.1, 2.7.1.2
   ATP + alpha-D-Glucose <-> ADP + alpha-D-Glucose 6-phosphate  (system)
   Genes: PP_1011
   Note: Included by getKEGGModelFromOrganism (without HMMs)

13. alpha-D-Glucose 6-phosphate ketol-isomerase (R02739), EC 5.1.3.15, 5.3.1.9
   alpha-D-Glucose 6-phosphate <-> beta-D-Glucose 6-phosphate  (system)
   Genes: PP_5332 or PP_1808 or PP_4701
   Note: Included by getKEGGModelFromOrganism (without HMMs)

14. ATP:beta-D-glucose 6-phosphotransferase (R01600), EC 2.7.1.1, 2.7.1.2
   ATP + beta-D-Glucose <-> ADP + beta-D-Glucose 6-phosphate  (system)
   Genes: PP_1011
   Note: Included by getKEGGModelFromOrganism (without HMMs)

15. beta-D-Glucose 6-phosphate ketol-isomerase (R03321), EC 5.3.1.9
   beta-D-Glucose 6-phosphate <-> beta-D-Fructose 6-phosphate  (system)
   Genes: PP_1808 or PP_4701
   Note: Included by getKEGGModelFromOrganism (without HMMs)

16. alpha-D-Glucose 6-phosphate ketol-isomerase (R02740), EC 5.3.1.9
   alpha-D-Glucose 6-phosphate <-> beta-D-Fructose 6-phosphate  (system)
   Genes: PP_1808 or PP_4701
   Note: Included by getKEGGModelFromOrganism (without HMMs)

17. beta-D-Fructose 1,6-bisphosphate 1-phosphohydrolase (R04780), EC 3.1.3.11
   H2O + beta-D-Fructose 1,6-bisphosphate <-> Orthophosphate + beta-D-Fructose 6-phosphate  (system)
   Genes: PP_5040
   Note: Included by getKEGGModelFromOrganism (without HMMs)

18. beta-D-fructose-1,6-bisphosphate D-glyceraldehyde-3-phosphate-lyase (glycerone-phosphate-forming) (R01070), EC 4.1.2.13
   beta-D-Fructose 1,6-bisphosphate <-> Glycerone phosphate + D-Glyceraldehyde 3-phosphate  (system)
   Genes: PP_4960
   Note: Included by getKEGGModelFromOrganism (without HMMs)

19. D-glyceraldehyde-3-phosphate aldose-ketose-isomerase (R01015), EC 5.3.1.1
   D-Glyceraldehyde 3-phosphate <-> Glycerone phosphate  (system)
   Genes: PP_4715
   Note: Included by getKEGGModelFromOrganism (without HMMs)

20. D-glyceraldehyde 3-phosphate:NADP+ oxidoreductase (R01058), EC 1.2.1.9, 1.2.1.90
   H2O + NADP+ + D-Glyceraldehyde 3-phosphate <-> NADPH + H+ + 3-Phospho-D-glycerate  (system)
   Genes: PP_0665 or PP_3443
   Note: Included by getKEGGModelFromOrganism (without HMMs)

21. ATP:3-phospho-D-glycerate 1-phosphotransferase (R01512), EC 2.7.2.3
   ATP + 3-Phospho-D-glycerate <-> ADP + 3-Phospho-D-glyceroyl phosphate  (system)
   Genes: PP_4963
   Note: Included by getKEGGModelFromOrganism (without HMMs)

22. D-glyceraldehyde-3-phosphate:NAD+ oxidoreductase (phosphorylating) (R01061), EC 1.2.1.12, 1.2.1.59
   NAD+ + Orthophosphate + D-Glyceraldehyde 3-phosphate <-> NADH + H+ + 3-Phospho-D-glyceroyl phosphate  (system)
   Genes: PP_1009 or PP_2149
   Note: Included by getKEGGModelFromOrganism (without HMMs)

23. D-phosphoglycerate 2,3-phosphomutase (R01518), EC 5.4.2.11, 5.4.2.12
   2-Phospho-D-glycerate <-> 3-Phospho-D-glycerate  (system)
   Genes: PP_5056
   Note: Included by getKEGGModelFromOrganism (without HMMs)

24. D-glucose 1-epimerase (R01602), EC 5.1.3.3
   alpha-D-Glucose <-> beta-D-Glucose  (system)
   Genes: PP_1165
   Note: Included by getKEGGModelFromOrganism (without HMMs)

25. enzyme N6-(dihydrolipoyl)lysine:NAD+ oxidoreductase (R07618), EC 1.8.1.4
   NAD+ + Enzyme N6-(dihydrolipoyl)lysine <-> NADH + H+ + Enzyme N6-(lipoyl)lysine  (system)
   Genes: PP_4187 or PP_4404 or PP_5366
   Note: Included by getKEGGModelFromOrganism (without HMMs)